One subsystem of L_lactis_NZ9000 (DriesClose/Validation-PaRMMoSaHN), a genome-scale metabolic model of an organism or community that the file does not name: 13 reactions and 4 genes.

- UTP + Glucose-1-phosphate <=> PPi + UDP-glucose in the cytosol. UTP:alpha-D-glucose-1-phosphate uridylyltransferase (EC 2.7.7.64, 2.7.7.9), encoded by KDHFCO_05835.
- ATP + D-Fructose => H+ + ADP + D-fructose-6-phosphate in the cytosol. ATP:D-fructose 6-phosphotransferase (EC 2.7.1.4), encoded by KDHFCO_05280.
- D-glucose-6-phosphate <=> D-fructose-6-phosphate in the cytosol. D-glucose-6-phosphate aldose-ketose-isomerase (EC 5.3.1.9), encoded by KDHFCO_12730.
- beta-D-Glucose 6-phosphate <=> D-fructose-6-phosphate in the cytosol. beta-D-Glucose 6-phosphate ketol-isomerase (EC 5.3.1.9), encoded by KDHFCO_12730.
- Glucose-1-phosphate <=> D-glucose-6-phosphate in the cytosol. alpha-D-Glucose 1-phosphate 1,6-phosphomutase (EC 5.4.2.2, 2.7.5.1), no gene assigned.
- D-glucose-6-phosphate <=> beta-D-Glucose 6-phosphate in the cytosol. alpha-D-Glucose 6-phosphate ketol-isomerase (EC 5.3.1.9), encoded by KDHFCO_12730.
- Glucose-1-phosphate <=> beta-D-Glucose 6-phosphate in the cytosol. alpha-D-glucose 1,6-phosphomutase (EC 5.4.2.2, 2.7.5.1), no gene assigned.
- Ribose 1-phosphate <=> ribose-5-phosphate in the cytosol. D-Ribose 1,5-phosphomutase (EC 5.4.2.7, 2.7.5.6), encoded by KDHFCO_08300.
- alpha-D-Hexose 1-phosphate <=> alpha-D-Hexose 6-phosphate in the cytosol. alpha-D-Hexose 1-phosphate 1,6-phosphomutase (EC 5.4.2.2, 2.7.5.1), no gene assigned.
- ATP + D-Fructose => H+ + ADP + 6-O-phosphonato-beta-D-fructofuranose in the cytosol. ATP:D-fructose 6-phosphotransferase (EC 2.7.1.4), encoded by KDHFCO_05280.
- 6-O-phosphonato-alpha-D-glucopyranose <=> 6-O-phosphonato-beta-D-fructofuranose in the cytosol. alpha-D-Glucose 6-phosphate ketol-isomerase (EC 5.3.1.9), encoded by KDHFCO_12730.
- Ribose 1-phosphate <=> alpha-D-Ribose 5-phosphate in the cytosol. D-Ribose 1,5-phosphomutase (EC 5.4.2.7, 2.7.5.6), encoded by KDHFCO_08300.
- ATP + FRUCTOSE => H+ + ADP + 6-O-phosphonato-beta-D-fructofuranose in the cytosol. ATP:D-fructose 6-phosphotransferase (EC 2.7.1.4), encoded by KDHFCO_05280.

Genes: KDHFCO_05835, KDHFCO_05280, KDHFCO_12730, KDHFCO_08300

Subsystem: sucrose degradation II (sucrose synthase)